One subsystem of Nostoc-punctiforme (paromita98/RECONSTRUCTION-OF-GENOME-SCALE-METABOLIC-MODEL), a genome-scale metabolic model of Nostoc punctiforme: 5 reactions and 2 genes.

1. ATP:sulfate adenylyltransferase, EC 2.7.7.4
   ATP + Sulfate ⇌ PPi + APS  (cytosol)
   Genes: NC_010628_1_6725392_6726510

2. AMP,sulfite:thioredoxin-disulfide oxidoreductase(adenosine-5'-phosphosulfate-forming), EC 1.8.4.10
   APS + trdrd → H+ + AMP + Sulfite + trdox  (cytosol)

3. hydrogen-sulfide:NADP+ oxidoreductase, EC 1.8.1.2
   3 H+ + 3 NADPH + Sulfite → 3 H2O + 3 NADP + H2S  (cytosol)
   Genes: NC_010628_1_960597_962276

4. Hydrogen selenide:NADP+ oxidoreductase, EC 1.8.1.2
   3 H2O + 4 NADP + Selenide ⇌ 2 H+ + 4 NADPH + Selenite  (cytosol)
   Genes: NC_010628_1_960597_962276

5. ATP:selenate adenylyltransferase, EC 2.7.7.4
   ATP + Selenate → PPi + H+ + Adenylylselenate  (cytosol)
   Genes: NC_010628_1_6725392_6726510

Subsystem: assimilatory sulfate reduction III